Pathway: 2-Oxocarboxylic acid metabolism - Epilithonimonas zeae
KEGG pathway eze01210
Organism: Epilithonimonas zeae (Prokaryotes > Bacteria > Bacteroidota > Epilithonimonas)
The steps and any description are KEGG's general ones. This genome's genes are matched to them by orthology.
Class: Pathway map

Valine/isoleucine biosynthesis, pyruvate => valine / 2-oxobutanoate => isoleucine (module M00019, complete in this genome):
Step 1: Pyruvate => (S)-2-Acetolactate. (S)-2-Acetolactate + CO2 <=> 2 Pyruvate (R00226, EC 2.2.1.6). Catalysed by acetolactate synthase I/II/III large subunit: ilvB (KI430_07510); acetolactate synthase I/III small subunit: ilvN (KI430_07505).
Step 2: (S)-2-Acetolactate <=> 3-Hydroxy-3-methyl-2-oxobutanoic acid (R05071, EC 1.1.1.86). Catalysed by ketol-acid reductoisomerase: ilvC (KI430_07500).
Step 3: 3-Hydroxy-3-methyl-2-oxobutanoic acid => (R)-2,3-Dihydroxy-3-methylbutanoate. (R)-2,3-Dihydroxy-3-methylbutanoate + NADP+ <=> 3-Hydroxy-3-methyl-2-oxobutanoic acid + NADPH + H+ (R04440, EC 1.1.1.86). Catalysed by ketol-acid reductoisomerase: ilvC.
* Alternative to steps 2-3: (S)-2-Acetolactate => (R)-2,3-Dihydroxy-3-methylbutanoate. (R)-2,3-Dihydroxy-3-methylbutanoate + NADP+ <=> (S)-2-Acetolactate + NADPH + H+ (R04439, EC 1.1.1.86). Catalysed by ketol-acid reductoisomerase: ilvC.
Step 4: (R)-2,3-Dihydroxy-3-methylbutanoate => 3-Methyl-2-oxobutanoic acid. (R)-2,3-Dihydroxy-3-methylbutanoate <=> 3-Methyl-2-oxobutanoic acid + H2O (R04441, EC 4.2.1.9). Catalysed by dihydroxy-acid dehydratase: ilvD (KI430_07515).
Step 5: 3-Methyl-2-oxobutanoic acid <=> L-Valine. L-Valine + 2-Oxoglutarate <=> 3-Methyl-2-oxobutanoic acid + L-Glutamate (R01214, EC 2.6.1.42). Catalysed by branched-chain amino acid aminotransferase: KI430_03785, ilvE (KI430_07520).
Step 6: New starting compound: 2-Oxobutanoate => (S)-2-Aceto-2-hydroxybutanoate. Pyruvate + 2-Oxobutanoate <=> (S)-2-Aceto-2-hydroxybutanoate + CO2 (R08648, EC 2.2.1.6). Catalysed by acetolactate synthase I/II/III large subunit: ilvB; acetolactate synthase I/III small subunit: ilvN.
Step 7: (S)-2-Aceto-2-hydroxybutanoate <=> (R)-3-Hydroxy-3-methyl-2-oxopentanoate (R05069, EC 1.1.1.86). Catalysed by ketol-acid reductoisomerase: ilvC.
Step 8: (R)-3-Hydroxy-3-methyl-2-oxopentanoate => (R)-2,3-Dihydroxy-3-methylpentanoate. (R)-2,3-Dihydroxy-3-methylpentanoate + NADP+ <=> (R)-3-Hydroxy-3-methyl-2-oxopentanoate + NADPH + H+ (R05068, EC 1.1.1.86). Catalysed by ketol-acid reductoisomerase: ilvC.
Step 9: (R)-2,3-Dihydroxy-3-methylpentanoate => (S)-3-Methyl-2-oxopentanoic acid. (R)-2,3-Dihydroxy-3-methylpentanoate <=> (S)-3-Methyl-2-oxopentanoic acid + H2O (R05070, EC 4.2.1.9). Catalysed by dihydroxy-acid dehydratase: ilvD.
Step 10: (S)-3-Methyl-2-oxopentanoic acid <=> L-Isoleucine. L-Isoleucine + 2-Oxoglutarate <=> (S)-3-Methyl-2-oxopentanoic acid + L-Glutamate (R02199, EC 2.6.1.42). Catalysed by branched-chain amino acid aminotransferase: KI430_03785, ilvE.

Citrate cycle, first carbon oxidation, oxaloacetate => 2-oxoglutarate (module M00010, complete in this genome):
Step 1: Oxaloacetate + Acetyl-CoA => Citrate. Citrate + CoA <=> Acetyl-CoA + H2O + Oxaloacetate (R00351, EC 2.3.3.1). Catalysed by citrate synthase: KI430_11615.
Step 2: Citrate => Isocitrate. Citrate <=> cis-Aconitate + H2O (R01325, EC 4.2.1.3). Catalysed by aconitate hydratase 2 / 2-methylisocitrate dehydratase: KI430_10825; aconitate hydratase A / 2-methylisocitrate dehydratase: KI430_10830. Then: Isocitrate <=> cis-Aconitate + H2O (R01900, EC 4.2.1.3). Catalysed by aconitate hydratase 2 / 2-methylisocitrate dehydratase: KI430_10825; aconitate hydratase A / 2-methylisocitrate dehydratase: KI430_10830. Alternatively: Citrate <=> Isocitrate (R01324, EC 4.2.1.3). Catalysed by aconitate hydratase 2 / 2-methylisocitrate dehydratase: KI430_10825; aconitate hydratase A / 2-methylisocitrate dehydratase: KI430_10830.
Step 3: Isocitrate => 2-Oxoglutarate. Isocitrate + NADP+ <=> Oxalosuccinate + NADPH + H+ (R01899, EC 1.1.1.42). Catalysed by isocitrate dehydrogenase: KI430_03855. Then: Oxalosuccinate <=> 2-Oxoglutarate + CO2 (R00268, EC 1.1.1.42). Catalysed by isocitrate dehydrogenase: KI430_03855. Alternatively: Isocitrate + NADP+ <=> 2-Oxoglutarate + CO2 + NADPH + H+ (R00267, EC 1.1.1.42). Catalysed by isocitrate dehydrogenase: KI430_03855.

Leucine biosynthesis, 2-oxoisovalerate => 2-oxoisocaproate (module M00432, complete in this genome):
Step 1: 3-Methyl-2-oxobutanoic acid + Acetyl-CoA => alpha-Isopropylmalate. alpha-Isopropylmalate + CoA <=> Acetyl-CoA + 3-Methyl-2-oxobutanoic acid + H2O (R01213, EC 2.3.3.13). Catalysed by 2-isopropylmalate synthase: KI430_09150.
Step 2: alpha-Isopropylmalate => (2R,3S)-3-Isopropylmalate. alpha-Isopropylmalate <=> 2-Isopropylmaleate + H2O (R03968, EC 4.2.1.33). Catalysed by 3-isopropylmalate/(R)-2-methylmalate dehydratase large subunit: leuC (KI430_09145); 3-isopropylmalate/(R)-2-methylmalate dehydratase small subunit: leuD (KI430_09140). Then: (2R,3S)-3-Isopropylmalate <=> 2-Isopropylmaleate + H2O (R04001, EC 4.2.1.33). Catalysed by 3-isopropylmalate/(R)-2-methylmalate dehydratase large subunit: leuC; 3-isopropylmalate/(R)-2-methylmalate dehydratase small subunit: leuD.
Step 3: (2R,3S)-3-Isopropylmalate => 4-Methyl-2-oxopentanoate. (2R,3S)-3-Isopropylmalate + NAD+ <=> (2S)-2-Isopropyl-3-oxosuccinate + NADH + H+ (R04426, EC 1.1.1.85). Catalysed by 3-isopropylmalate dehydrogenase: leuB (KI430_09135). Then: 4-Methyl-2-oxopentanoate + CO2 <=> (2S)-2-Isopropyl-3-oxosuccinate (R01652). Non-enzymatic.

Ornithine biosynthesis, glutamate => ornithine (module M00028, partly present):
Step 1: L-Glutamate => N-Acetyl-L-glutamate. Reaction R00259. No gene is listed for this step.
Step 2: N-Acetyl-L-glutamate => N-Acetyl-L-glutamate 5-phosphate. ATP + N-Acetyl-L-glutamate <=> ADP + N-Acetyl-L-glutamate 5-phosphate (R02649, EC 2.7.2.8). Catalysed by acetylglutamate kinase: argB (KI430_17750).
Step 3: N-Acetyl-L-glutamate 5-phosphate => N-Acetyl-L-glutamate 5-semialdehyde. N-Acetyl-L-glutamate 5-semialdehyde + Orthophosphate + NADP+ <=> N-Acetyl-L-glutamate 5-phosphate + NADPH + H+ (R03443, EC 1.2.1.38). Catalysed by N-acetyl-gamma-glutamyl-phosphate reductase: argC (KI430_17735).
Step 4: N-Acetyl-L-glutamate 5-semialdehyde => N-Acetylornithine. N-Acetylornithine + 2-Oxoglutarate <=> N-Acetyl-L-glutamate 5-semialdehyde + L-Glutamate (R02283, EC 2.6.1.11). Catalysed by acetylornithine/N-succinyldiaminopimelate aminotransferase: KI430_16120, KI430_17740.
Step 5: N-Acetylornithine => L-Ornithine. N-Acetylornithine + H2O <=> Acetate + L-Ornithine (R00669, EC 3.5.1.16). Catalysed by acetylornithine deacetylase: KI430_17755.

Isoleucine biosynthesis, pyruvate => 2-oxobutanoate (module M00535, partly present):
Step 1: Pyruvate => (R)-2-Methylmalate. Reaction R07399. No gene is listed for this step.
Step 2: (R)-2-Methylmalate => 2-Methylmaleate. (R)-2-Methylmalate <=> 2-Methylmaleate + H2O (R03896, EC 4.2.1.35). Catalysed by 3-isopropylmalate/(R)-2-methylmalate dehydratase large subunit: leuC; 3-isopropylmalate/(R)-2-methylmalate dehydratase small subunit: leuD.
Step 3: 2-Methylmaleate => D-erythro-3-Methylmalate. 2-Methylmaleate + H2O <=> D-erythro-3-Methylmalate (R03898, EC 4.2.1.35). Catalysed by 3-isopropylmalate/(R)-2-methylmalate dehydratase large subunit: leuC; 3-isopropylmalate/(R)-2-methylmalate dehydratase small subunit: leuD.
Step 4: D-erythro-3-Methylmalate => 2-Oxobutanoate. 2-Oxobutanoate + CO2 + NADH + H+ <=> D-erythro-3-Methylmalate + NAD+ (R00994, EC 1.1.1.85). Catalysed by 3-isopropylmalate dehydrogenase: leuB.

Further reactions:
* L-Aspartate => 4-Phospho-L-aspartate. ATP + L-Aspartate <=> ADP + 4-Phospho-L-aspartate (R00480, EC 2.7.2.4). Catalysed by aspartate kinase: KI430_17490.
* 4-Phospho-L-aspartate => L-Aspartate 4-semialdehyde. L-Aspartate 4-semialdehyde + Orthophosphate + NADP+ <=> 4-Phospho-L-aspartate + NADPH + H+ (R02291, EC 1.2.1.11). Catalysed by aspartate-semialdehyde dehydrogenase: KI430_13645.
* Links 2-Oxoglutarate + L-Phenylalanine and L-Glutamate + Phenylpyruvate. L-Phenylalanine + 2-Oxoglutarate <=> Phenylpyruvate + L-Glutamate (R00694, EC 2.6.1.1). Catalysed by aspartate aminotransferase: KI430_03455, KI430_04750, KI430_17225.
* Links 2-Oxoglutarate + L-Tyrosine and L-Glutamate + 3-(4-Hydroxyphenyl)pyruvate. L-Tyrosine + 2-Oxoglutarate <=> 3-(4-Hydroxyphenyl)pyruvate + L-Glutamate (R00734, EC 2.6.1.1). Catalysed by aspartate aminotransferase: KI430_03455, KI430_04750, KI430_17225.
* 2-Oxoglutarate => Succinyl-CoA. 2-Oxoglutarate + CoA + NAD+ <=> Succinyl-CoA + CO2 + NADH + H+ (R08549, EC 1.2.1.105). Catalysed by 2-oxoglutarate dehydrogenase E1 component: KI430_01585; dihydrolipoyl dehydrogenase: lpdA (KI430_02470), lpdA (KI430_04860), lpdA (KI430_07885); 2-oxoglutarate dehydrogenase E2 component (dihydrolipoamide succinyltransferase): odhB (KI430_01590), KI430_06575.
* 2-Oxoadipate => Glutaryl-CoA. 2-Oxoadipate + CoA + NAD+ <=> Glutaryl-CoA + CO2 + NADH + H+ (R01933, EC 1.2.1.-). Catalysed by dihydrolipoyl dehydrogenase: lpdA; 2-oxoglutarate dehydrogenase E2 component (dihydrolipoamide succinyltransferase): odhB, KI430_06575.
* Pyruvate => Acetyl-CoA. Pyruvate + CoA + NAD+ <=> Acetyl-CoA + CO2 + NADH + H+ (R00209, EC 1.2.1.104). Catalysed by pyruvate dehydrogenase E1 component subunit alpha: pdhA (KI430_06345); pyruvate dehydrogenase E1 component subunit beta: KI430_16650; dihydrolipoyl dehydrogenase: lpdA; pyruvate dehydrogenase E2 component (dihydrolipoyllysine-residue acetyltransferase): KI430_06340.
* 3-Methyl-2-oxobutanoic acid => 2-Methylpropanoyl-CoA. 3-Methyl-2-oxobutanoic acid + CoA + NAD+ <=> 2-Methylpropanoyl-CoA + CO2 + NADH + H+ (R01210, EC 1.2.1.25). Catalysed by dihydrolipoyl dehydrogenase: lpdA; 2-oxoisovalerate dehydrogenase E1 component: KI430_14645.
* 2-Oxobutanoate <=> (S)-2-Aminobutanoate. (S)-2-Aminobutanoate + 2-Oxoglutarate <=> 2-Oxobutanoate + L-Glutamate (R10991, EC 2.6.1.42). Catalysed by branched-chain amino acid aminotransferase: KI430_03785, ilvE.
* (S)-3-Methyl-2-oxopentanoic acid => (S)-2-Methylbutanoyl-CoA. (S)-3-Methyl-2-oxopentanoic acid + CoA + NAD+ <=> (S)-2-Methylbutanoyl-CoA + CO2 + NADH + H+ (R03171, EC 1.2.1.25). Catalysed by dihydrolipoyl dehydrogenase: lpdA; 2-oxoisovalerate dehydrogenase E1 component: KI430_14645.
* Oxaloacetate <=> L-Aspartate. L-Aspartate + 2-Oxoglutarate <=> Oxaloacetate + L-Glutamate (R00355, EC 2.6.1.1). Catalysed by aspartate aminotransferase: KI430_03455, KI430_04750, KI430_17225.
* alpha-Isopropylmalate => (2R,3S)-3-Isopropylmalate. (2R,3S)-3-Isopropylmalate <=> alpha-Isopropylmalate (R10170, EC 4.2.1.33). Catalysed by 3-isopropylmalate/(R)-2-methylmalate dehydratase large subunit: leuC; 3-isopropylmalate/(R)-2-methylmalate dehydratase small subunit: leuD.
* (2R,3S)-3-Isopropylmalate => 4-Methyl-2-oxopentanoate. (2R,3S)-3-Isopropylmalate + NAD+ <=> 4-Methyl-2-oxopentanoate + CO2 + NADH + H+ (R10052, EC 1.1.1.85). Catalysed by 3-isopropylmalate dehydrogenase: leuB.
* 4-Methyl-2-oxopentanoate <=> L-Leucine. L-Leucine + 2-Oxoglutarate <=> 4-Methyl-2-oxopentanoate + L-Glutamate (R01090, EC 2.6.1.42). Catalysed by branched-chain amino acid aminotransferase: KI430_03785, ilvE.
* 4-Methyl-2-oxopentanoate => 3-Methylbutanoyl-CoA. 4-Methyl-2-oxopentanoate + CoA + NAD+ <=> 3-Methylbutanoyl-CoA + CO2 + NADH + H+ (R01651, EC 1.2.1.25). Catalysed by dihydrolipoyl dehydrogenase: lpdA; 2-oxoisovalerate dehydrogenase E1 component: KI430_14645.
* 2-(2'-Methylthio)ethylmalic acid <=> 3-(2'-Methylthio)ethylmalic acid (R08620, EC 4.2.1.170). Catalysed by 3-isopropylmalate/(R)-2-methylmalate dehydratase large subunit: leuC.
* Links 2-Oxo-5-methylthiopentanoic acid and Homomethionine. 2-Oxo-5-methylthiopentanoic acid + L-Amino acid <=> Homomethionine + 2-Oxo acid (R08622, EC 2.6.1.-). Catalysed by branched-chain amino acid aminotransferase: KI430_03785, ilvE.
* 2-(3'-Methylthio)propylmalic acid <=> 3-(3'-Methylthio)propylmalic acid (R08624, EC 4.2.1.170). Catalysed by 3-isopropylmalate/(R)-2-methylmalate dehydratase large subunit: leuC.
* Links 2-Oxo-6-methylthiohexanoic acid and Dihomomethionine. 2-Oxo-6-methylthiohexanoic acid + L-Amino acid <=> Dihomomethionine + 2-Oxo acid (R08626, EC 2.6.1.-). Catalysed by branched-chain amino acid aminotransferase: KI430_03785, ilvE.
* 2-(4'-Methylthio)butylmalic acid <=> 3-(4'-Methylthio)butylmalic acid (R08628, EC 4.2.1.170). Catalysed by 3-isopropylmalate/(R)-2-methylmalate dehydratase large subunit: leuC.
* 2-(5'-Methylthio)pentylmalic acid <=> 3-(5'-Methylthio)pentylmalic acid (R08634, EC 4.2.1.170). Catalysed by 3-isopropylmalate/(R)-2-methylmalate dehydratase large subunit: leuC.
* 2-(6'-Methylthio)hexylmalic acid <=> 3-(6'-Methylthio)hexylmalic acid (R08641, EC 4.2.1.170). Catalysed by 3-isopropylmalate/(R)-2-methylmalate dehydratase large subunit: leuC.
* 2-(7'-Methylthio)heptylmalic acid <=> 3-(7'-Methylthio)heptylmalic acid (R08645, EC 4.2.1.170). Catalysed by 3-isopropylmalate/(R)-2-methylmalate dehydratase large subunit: leuC.

Modules complete in this genome:
* Valine/isoleucine biosynthesis, pyruvate => valine / 2-oxobutanoate => isoleucine (M00019)
* Citrate cycle, first carbon oxidation, oxaloacetate => 2-oxoglutarate (M00010)
* Citrate cycle, second carbon oxidation, 2-oxoglutarate => oxaloacetate (M00011)
* Leucine biosynthesis, 2-oxoisovalerate => 2-oxoisocaproate (M00432)
* Pyruvate oxidation, pyruvate => acetyl-CoA (M00307)
